AGORA2 Lactococcus lactis subsp lactis CV56: Vitamin B6 metabolism
Organism: Lactococcus lactis subsp lactis CV56
6 reactions and 3 genes.
Reactions are grouped by the subsystem they have in other AGORA2 strains.

1. O-Phospho-4-hydroxy-L-threonine:2-oxoglutarate aminotransferase (OHPBAT), EC 2.6.1.52
   L-glutamate + 2-Oxo-3-hydroxy-4-phosphobutanoate <=> 2-Oxoglutarate + O-Phospho-4-hydroxy-L-threonine  (cytoplasm)
   Genes: 929102.3.529.peg

2. 4-Hydroxy-L-threonine synthase (4HTHRS), EC 4.2.3.1
   H2O + O-Phospho-4-hydroxy-L-threonine => 4-Hydroxy-L-threonine + phosphate  (cytoplasm)
   Genes: CVCAS_RS10630

3. Pyridoxamine Kinase (PYDAMK), EC 2.7.1.35
   ATP + Pyridoxamine => ADP + H+ + Pyridoxamine 5-phosphate  (cytoplasm)

4. Pyridoxamine 5-Phosphate Oxidase (PYAM5POr), EC 1.4.3.5
   H2O + O2 + Pyridoxamine 5-phosphate => Hydrogen peroxide + Ammonium + Pyridoxal 5-phosphate  (cytoplasm)

5. Pyridoxal Kinase (PYDXK), EC 2.7.1.35
   ATP + Pyridoxal => ADP + H+ + Pyridoxal 5-phosphate  (cytoplasm)
   Genes: 929102.3.435_12.peg

6. Pyridoxine Kinase (PYDXNK), EC 2.7.1.35
   ATP + Pyridoxine => ADP + H+ + Pyridoxine 5-phosphate  (cytoplasm)